One subsystem of metaCycRxns (SysBioChalmers/RAVEN), a genome-scale metabolic model of an organism or community that the file does not name: 3 reactions.

1. RXN-2002
   Cinnamoyl-CoA + H2O -> Hydroxycinnamoyl-CoA

2. R244-RXN
   Hydroxycinnamoyl-CoA + NADP -> Benzoyl acetyl-CoA + NADPH + H+

3. rxn03796
   CoA + Benzoyl acetyl-CoA -> Acetyl-CoA + Benzoyl-CoA

Subsystem: benzoyl-CoA biosynthesis